2-carboxy-1,4-naphthoquinol biosynthesis in Maribacter algarum (ex Zhang et al. 2020)
Subsystem of Maribacter_algarum (AuReMe/HoloInteract), a genome-scale metabolic model of Maribacter algarum (ex Zhang et al. 2020). It holds 3 reactions and 3 genes.

1. 2-succinyl-5-enolpyruvyl-6-hydroxy-3- cyclohexene-1-carboxylic-acid synthase
   H+ + isochorismate + 2-oxoglutarate -> 2-succinyl-5-enolpyruvoyl-6-hydroxy-3-cyclohexene-1-carboxylate + CO2  (cytosol)
   Genes: FEE95_RS10840

2. 1,4-dihydroxy-2-naphthoyl-CoA synthase
   H+ + 4-(2'-carboxyphenyl)-4-oxobutyryl-CoA -> 1,4-dihydroxy-2-naphthoyl-CoA + H2O  (cytosol)
   Genes: FEE95_RS12795

3. o-succinylbenzoate synthase
   (1R,6R)-6-hydroxy-2-succinylcyclohexa-2,4-diene-1-carboxylate -> 2-succinylbenzoate + H2O  (cytosol)
   Genes: FEE95_RS10880

Genes: FEE95_RS10840, FEE95_RS12795, FEE95_RS10880